One subsystem of EMBL GEMs Peptoniphilus grossensis 35 6 1, a genome-scale metabolic model of Peptoniphilus grossensis 35 6 1: 65 reactions and 64 genes.
The model file names no subsystems; reactions are grouped by the subsystem or pathway that their identifiers have in BiGG, VMH, KEGG or MetaCyc, so a group may be only a fragment of its pathway.

reaction | equation | compartment | EC | gene rule | PMID
3  AMP transport inout via proton symport | 3'-AMP [extracellular space] + H+ [extracellular space] <-> H+ [cytosol] + 3'-AMP [cytosol] | several | - | - | -
L-alanine transport via ABC system | ATP [cytosol] + H2O [cytosol] + L-Alanine [extracellular space] -> ADP [cytosol] + L-Alanine [cytosol] + H+ [cytosol] + Phosphate [cytosol] | several | - | WP_075659534.1 and WP_075659535.1 and WP_075659536.1 and WP_075659537.1 and WP_075659538.1 | -
L aspartate reversible transport via proton symport | L-Aspartate [extracellular space] + H+ [extracellular space] <-> L-Aspartate [cytosol] + H+ [cytosol] | several | - | WP_075659551.1 | -
Cadmium transport out via ABC system | ATP [cytosol] + Cadmium [cytosol] + H2O [cytosol] -> ADP [cytosol] + H+ [cytosol] + Phosphate [cytosol] + Cadmium [extracellular space] | several | 3.6.3.46 | WP_075660124.1 | -
Cadminum transport out via antiport | Cadmium [cytosol] + H+ [extracellular space] + Potassium [extracellular space] -> H+ [cytosol] + Potassium [cytosol] + Cadmium [extracellular space] | several | - | WP_075660004.1 | -
Choline transport via ABC system | ATP [cytosol] + H2O [cytosol] + Choline [extracellular space] -> ADP [cytosol] + Choline [cytosol] + H+ [cytosol] + Phosphate [cytosol] | several | - | WP_075660046.1 and WP_075660047.1 and WP_075660048.1 and WP_075660049.1 | -
Citrulline reversible transport via proton symport | H+ [extracellular space] + L-Citrulline [extracellular space] <-> L-Citrulline [cytosol] + H+ [cytosol] | several | - | - | -
Copper export via ATPase | ATP [cytosol] + Cu2+ [cytosol] + H2O [cytosol] -> ADP [cytosol] + H+ [cytosol] + Phosphate [cytosol] + Cu2+ [extracellular space] | several | 3.6.3.4 | WP_075660124.1 | -
Cys Gly transport in via symport | Cys-Gly [extracellular space] + H+ [extracellular space] -> Cys-Gly [cytosol] + H+ [cytosol] | several | - | - | -
D-alanine transport via proton symport | D-Alanine [extracellular space] + H+ [extracellular space] <-> D-Alanine [cytosol] + H+ [cytosol] | several | - | WP_083635576.1 | -
Dodecanoate transport via proton symport | Dodecanoate (n-C12:0) [periplasm] + H+ [periplasm] -> Dodecanoate (n-C12:0) [cytosol] + H+ [cytosol] | several | - | - | -
Dihydroxyacetone transport via facilitated diffusion | Dihydroxyacetone [extracellular space] <-> Dihydroxyacetone [cytosol] | several | - | - | -
D-serine transport via proton symport | H+ [extracellular space] + D-Serine [extracellular space] <-> H+ [cytosol] + D-Serine [cytosol] | several | - | - | -
Iron (II) transport via ABC system | ATP [cytosol] + H2O [cytosol] + Fe2+ [extracellular space] -> ADP [cytosol] + Fe2+ [cytosol] + H+ [cytosol] + Phosphate [cytosol] | several | - | WP_075659253.1 or WP_075659444.1 or (WP_075659444.1 and WP_075659445.1) | -
Folate transport via proton simport | H+ [extracellular space] + Folate [extracellular space] <-> H+ [cytosol] + Folate [cytosol] | several | - | - | -
Fumarate reversible transport via symport | Fumarate [extracellular space] + H+ [extracellular space] <-> Fumarate [cytosol] + H+ [cytosol] | several | - | WP_083635582.1 | -
Galactitol transport via PEP:Pyr PTS | Phosphoenolpyruvate [cytosol] + Galactitol [extracellular space] -> Galactitol 1-phosphate [cytosol] + Pyruvate [cytosol] | several | - | - | -
D-galacturonate transport via proton symport, reversible | D-Galacturonate [extracellular space] + H+ [extracellular space] <-> D-Galacturonate [cytosol] + H+ [cytosol] | several | - | - | -
D-gluconate transport via proton symport, reversible | D-Gluconate [extracellular space] + H+ [extracellular space] <-> D-Gluconate [cytosol] + H+ [cytosol] | several | - | WP_075660137.1 | -
D-glucuronate transport via proton symport, reversible | D-Glucuronate [extracellular space] + H+ [extracellular space] <-> D-Glucuronate [cytosol] + H+ [cytosol] | several | - | WP_075659219.1 | -
L-glutamate transport via ABC system | ATP [cytosol] + H2O [cytosol] + L-Glutamate [extracellular space] -> ADP [cytosol] + L-Glutamate [cytosol] + H+ [cytosol] + Phosphate [cytosol] | several | 3.6.3.21 | WP_075659460.1 and WP_075659764.1 | -
L glutamate transport via proton symport  reversible | L-Glutamate [extracellular space] + H+ [extracellular space] <-> L-Glutamate [cytosol] + H+ [cytosol] | several | - | WP_075658960.1 or WP_075659551.1 or WP_075660338.1 or WP_083635582.1 | -
Na+/glutamate symport | L-Glutamate [extracellular space] + Sodium [extracellular space] -> L-Glutamate [cytosol] + Sodium [cytosol] | several | - | WP_075658607.1 or WP_075659628.1 or WP_083635582.1 | -
Glycine betaine transport via ABC system | ATP [cytosol] + H2O [cytosol] + Glycine betaine [extracellular space] -> ADP [cytosol] + Glycine betaine [cytosol] + H+ [cytosol] + Phosphate [cytosol] | several | - | WP_075660046.1 and WP_075660047.1 and WP_075660048.1 and WP_075660049.1 | -
Glycine betaine transport via proton symport, reversible | Glycine betaine [extracellular space] + H+ [extracellular space] <-> Glycine betaine [cytosol] + H+ [cytosol] | several | - | WP_075659236.1 | -
Hexadecanoate transport via proton symport | H+ [periplasm] + Hexadecanoate (n-C16:0) [periplasm] -> H+ [cytosol] + Hexadecanoate (n-C16:0) [cytosol] | several | - | - | -
Ydroxyphenylacetate transport in via proton symporter | H+ [extracellular space] + 4-Hydroxyphenylacetate [extracellular space] <-> H+ [cytosol] + 4-Hydroxyphenylacetate [cytosol] | several | - | - | -
L-isoleucine transport via ABC system | ATP [cytosol] + H2O [cytosol] + L-Isoleucine [extracellular space] -> ADP [cytosol] + H+ [cytosol] + L-Isoleucine [cytosol] + Phosphate [cytosol] | several | - | WP_075659534.1 and WP_075659535.1 and WP_075659536.1 and WP_075659537.1 and WP_075659538.1 | -
L isoleucine reversible transport via proton symport | H+ [extracellular space] + L-Isoleucine [extracellular space] <-> H+ [cytosol] + L-Isoleucine [cytosol] | several | - | WP_075659005.1 or (WP_075660230.1 and WP_075660231.1) | -
L-leucine transport via ABC system | ATP [cytosol] + H2O [cytosol] + L-Leucine [extracellular space] -> ADP [cytosol] + H+ [cytosol] + L-Leucine [cytosol] + Phosphate [cytosol] | several | - | WP_075659534.1 and WP_075659535.1 and WP_075659536.1 and WP_075659537.1 and WP_075659538.1 | -
L leucine reversible transport via proton symport | H+ [extracellular space] + L-Leucine [extracellular space] <-> H+ [cytosol] + L-Leucine [cytosol] | several | - | WP_075659005.1 or (WP_075660230.1 and WP_075660231.1) | -
L-leucine transport in via sodium symport | L-Leucine [periplasm] + Sodium [periplasm] <-> L-Leucine [cytosol] + Sodium [cytosol] | several | - | WP_075659005.1 | -
Malate HNa lactate antiporter | L-Lactate [cytosol] + Sodium [cytosol] + 2 H+ [extracellular space] + L-Malate [extracellular space] -> 2 H+ [cytosol] + L-Malate [cytosol] + L-Lactate [extracellular space] + Sodium [extracellular space] | several | - | WP_075659476.1 | -
L malate reversible transport via proton symport | H+ [extracellular space] + L-Malate [extracellular space] <-> H+ [cytosol] + L-Malate [cytosol] | several | - | WP_083635582.1 | -
L-methionine transport via ABC system | ATP [cytosol] + H2O [cytosol] + L-Methionine [extracellular space] -> ADP [cytosol] + H+ [cytosol] + L-Methionine [cytosol] + Phosphate [cytosol] | several | - | WP_075660187.1 and WP_075660188.1 and WP_075660189.1 | -
Magnesium transport in/out via permease (no H+) | Magnesium [extracellular space] -> Magnesium [cytosol] | several | - | WP_075659072.1 or WP_075659681.1 | -
Manganese transport via ABC system | ATP [cytosol] + H2O [cytosol] + Mn2+ [extracellular space] -> ADP [cytosol] + H+ [cytosol] + Mn2+ [cytosol] + Phosphate [cytosol] | several | 3.6.3.35 | WP_075659685.1 or (WP_075659687.1 and WP_075659688.1) | -
Molybdate transport via ABC system | ATP [cytosol] + H2O [cytosol] + Molybdate [extracellular space] -> ADP [cytosol] + H+ [cytosol] + Molybdate [cytosol] + Phosphate [cytosol] | several | 3.6.3.29 | WP_075659226.1 and WP_075659227.1 and WP_075659228.1 | -
Sodium proton antiporter (H:NA is 2) | Sodium [cytosol] + 2 H+ [extracellular space] -> 2 H+ [cytosol] + Sodium [extracellular space] | several | - | WP_075659467.1 | -
Octadecanoate transport via proton symport | H+ [periplasm] + Octadecanoate (n-C18:0) [periplasm] -> H+ [cytosol] + Octadecanoate (n-C18:0) [cytosol] | several | - | - | -
Octadecenoate transport via proton symport | H+ [periplasm] + Octadecenoate (n-C18:1) [periplasm] -> H+ [cytosol] + Octadecenoate (n-C18:1) [cytosol] | several | - | - | -
Phosphate transport via ABC system | ATP [cytosol] + H2O [cytosol] + Phosphate [extracellular space] -> ADP [cytosol] + H+ [cytosol] + 2 Phosphate [cytosol] | several | 3.6.3.27 | WP_075660119.1 or (WP_075660116.1 and WP_075660117.1 and WP_075660118.1 and WP_075660119.1) | -
Phosphate transport in/out via three Na+ symporter | 3 Sodium [extracellular space] + Phosphate [extracellular space] -> 3 Sodium [cytosol] + Phosphate [cytosol] | several | - | WP_075660024.1 | -
L-proline transport via ABC system | ATP [cytosol] + H2O [cytosol] + L-Proline [extracellular space] -> ADP [cytosol] + H+ [cytosol] + Phosphate [cytosol] + L-Proline [cytosol] | several | - | WP_075660046.1 and WP_075660047.1 and WP_075660048.1 and WP_075660049.1 | -
Riboflavin transport in via proton symport | H+ [extracellular space] + Riboflavin [extracellular space] -> H+ [cytosol] + Riboflavin [cytosol] | several | - | WP_075659374.1 | -
Ferredoxin:NAD oxidoreductase ( 2 protons traslocation) | 3 H+ [cytosol] + NAD+ [cytosol] + Ferredoxin (reduced form 4:2) [cytosol] -> NADH [cytosol] + 2 H+ [extracellular space] + Ferredoxin (oxidized form 4:2) [cytosol] | several | - | WP_075659076.1 and WP_075659077.1 and WP_075659078.1 and WP_075659079.1 and WP_075659080.1 and WP_075659081.1 | -
Sulfur diffusion | Sulfur [extracellular space] <-> Sulfur [cytosol] | several | - | none (spontaneous) | -
Sulfoacetate transport via ABC system | ATP [cytosol] + H2O [cytosol] + Sulfoacetate [extracellular space] -> ADP [cytosol] + H+ [cytosol] + Phosphate [cytosol] + Sulfoacetate [cytosol] | several | - | - | -
Tartrate/succinate antiporter | Succinate [cytosol] + L-tartrate [extracellular space] <-> L-tartrate [cytosol] + Succinate [extracellular space] | several | - | - | -
L tryptophan reversible transport via proton symport | H+ [extracellular space] + L-Tryptophan [extracellular space] <-> H+ [cytosol] + L-Tryptophan [cytosol] | several | - | - | -
Tetradecanoate transport via proton symport | H+ [periplasm] + Tetradecanoate (n-C14:0) [periplasm] -> H+ [cytosol] + Tetradecanoate (n-C14:0) [cytosol] | several | - | - | -
Uracil transport in via proton symport | H+ [extracellular space] + Uracil [extracellular space] -> H+ [cytosol] + Uracil [cytosol] | several | - | WP_075660055.1 | -
Urate permease | H+ [extracellular space] + Urate [extracellular space] <-> H+ [cytosol] + Urate [cytosol] | several | - | - | -
L-valine transport via ABC system | ATP [cytosol] + H2O [cytosol] + L-Valine [extracellular space] -> ADP [cytosol] + H+ [cytosol] + Phosphate [cytosol] + L-Valine [cytosol] | several | - | WP_075659534.1 and WP_075659535.1 and WP_075659536.1 and WP_075659537.1 and WP_075659538.1 | -
L valine reversible transport via proton symport | H+ [extracellular space] + L-Valine [extracellular space] <-> H+ [cytosol] + L-Valine [cytosol] | several | - | WP_075659005.1 or (WP_075660230.1 and WP_075660231.1) | -
Xanthine transport in via proton symport | H+ [extracellular space] + Xanthine [extracellular space] -> H+ [cytosol] + Xanthine [cytosol] | several | - | WP_075660354.1 | -
Calcium efflux  via ABC system | ATP [cytosol] + Calcium [cytosol] + H2O [cytosol] -> ADP [cytosol] + H+ [cytosol] + Phosphate [cytosol] + Calcium [extracellular space] | several | 3.6.3, 3.6.3.8 | WP_075660226.1 | -
Citrate transport in via Ca complex | Calcium [extracellular space] + Citrate [extracellular space] + H+ [extracellular space] -> Calcium [cytosol] + Citrate [cytosol] + H+ [cytosol] | several | - | WP_075659924.1 | -
Cobalt transport via ABC system | ATP [cytosol] + H2O [cytosol] + Co2+ [extracellular space] -> ADP [cytosol] + Co2+ [cytosol] + H+ [cytosol] + Phosphate [cytosol] | several | - | WP_075660271.1 and WP_075660272.1 and WP_075660273.1 | -
Cobalt (Co+2) transport via diffusion (extracellular to cytoplasm) | Co2+ [cytosol] <-> Co2+ [extracellular space] | several | - | - | -
Nitrite transport in via proton symport, reversible | H+ [extracellular space] + Nitrite [extracellular space] <-> H+ [cytosol] + Nitrite [cytosol] | several | - | WP_075659477.1 | -
Nitrite transport out via proton antiport | Nitrite [cytosol] + H+ [extracellular space] -> H+ [cytosol] + Nitrite [extracellular space] | several | - | WP_075659477.1 | -
Nitrate transport in via nitrite antiport | Nitrite [cytosol] + Nitrate [extracellular space] -> Nitrate [cytosol] + Nitrite [extracellular space] | several | - | - | -
Zinc transport out via antiport | Zinc [cytosol] + H+ [extracellular space] + Potassium [extracellular space] -> H+ [cytosol] + Potassium [cytosol] + Zinc [extracellular space] | several | - | WP_075660004.1 | -
Zinc transport via ABC system | ATP [cytosol] + H2O [cytosol] + Zinc [extracellular space] -> ADP [cytosol] + H+ [cytosol] + Phosphate [cytosol] + Zinc [cytosol] | several | 3.6.3.5 | WP_075659685.1 or (WP_075659687.1 and WP_075659688.1) or (WP_075658513.1 and WP_075659688.1 and WP_075660343.1) | -

Genes: WP_075659534.1, WP_075659535.1, WP_075659536.1, WP_075659537.1, WP_075659538.1, WP_075659551.1, WP_075660226.1, WP_075660124.1, WP_075660004.1, WP_075660046.1, WP_075660047.1, WP_075660048.1, WP_075660049.1, WP_075659924.1, WP_075660271.1, WP_075660272.1, WP_075660273.1, WP_083635576.1, WP_075659253.1, WP_075659444.1, WP_075659445.1, WP_083635582.1, WP_075660137.1, WP_075659219.1, WP_075659460.1, WP_075659764.1, WP_075658960.1, WP_075660338.1, WP_075658607.1, WP_075659628.1, WP_075659236.1, WP_075659005.1, WP_075660230.1, WP_075660231.1, WP_075659476.1, WP_075660187.1, WP_075660188.1, WP_075660189.1, WP_075659072.1, WP_075659681.1, WP_075659685.1, WP_075659687.1, WP_075659688.1, WP_075659226.1, WP_075659227.1, WP_075659228.1, WP_075659467.1, WP_075659477.1, WP_075660119.1, WP_075660116.1, WP_075660117.1, WP_075660118.1, WP_075660024.1, WP_075659374.1, WP_075659076.1, WP_075659077.1, WP_075659078.1, WP_075659079.1, WP_075659080.1, WP_075659081.1, WP_075660055.1, WP_075660354.1, WP_075658513.1, WP_075660343.1

Subsystem: Transport